De Novo Triacylglycerol Biosynthesis TG(18:1(11Z)/22:0/22:5(4Z,7Z,10Z,13Z,16Z)) (SMP0075085, PW076101)

Organism: Bos taurus
Category: Metabolite Pathway / Metabolic
Propagated by homology from SMP0021755

Reactions:
1. NADH + Dihydroxyacetone phosphate + Hydrogen Ion => NAD + Glycerol 3-phosphate; enzyme: Glycerol-3-phosphate dehydrogenase [NAD(+)], cytoplasmic (GPD1)
2. Glycerol 3-phosphate + cis-Vaccenoyl-CoA => Coenzyme A + LPA(18:1(11Z)/0:0); enzyme: Dihydroxyacetone phosphate acyltransferase (GNPAT)
3. Transport: LPA(18:1(11Z)/0:0) [Mitochondrial Outer Membrane] => LPA(18:1(11Z)/0:0) [Endoplasmic Reticulum Membrane]
4. Docosanoyl-CoA + LPA(18:1(11Z)/0:0) => Coenzyme A + PA(18:1(11Z)/22:0); enzyme: 1-acyl-sn-glycerol-3-phosphate acyltransferase alpha (AGPAT1)
5. PA(18:1(11Z)/22:0) + Water => DG(18:1(11Z)/22:0/0:0) + Phosphate; enzyme: Lipin 1 (LPIN1)
6. Osbondoyl-CoA + DG(18:1(11Z)/22:0/0:0) => Coenzyme A + TG(18:1(11Z)/22:0/22:5(4Z,7Z,10Z,13Z,16Z)); enzyme: Diacylglycerol O-acyltransferase 1 (DGAT1)

Linked pathways:
Glycolysis via Dihydroxyacetone phosphate

Proteins:
Glycerol-3-phosphate dehydrogenase [NAD(+)], cytoplasmic (GPD1, Q5EA88); Dihydroxyacetone phosphate acyltransferase (GNPAT, A4IF87); Lipin 1 (LPIN1, E1BPE8); Diacylglycerol O-acyltransferase 1 (DGAT1, Q8MK44); 1-acyl-sn-glycerol-3-phosphate acyltransferase alpha (AGPAT1, Q95JH2)

Metabolites:
Coenzyme A; DG(18:1(11Z)/22:0/0:0); Dihydroxyacetone phosphate; Docosanoyl-CoA; Glycerol 3-phosphate; Hydrogen Ion; LPA(18:1(11Z)/0:0); NAD; NADH; Osbondoyl-CoA; PA(18:1(11Z)/22:0); Phosphate; TG(18:1(11Z)/22:0/22:5(4Z,7Z,10Z,13Z,16Z)); Water; cis-Vaccenoyl-CoA

Summary:
A triglyceride (TG, triacylglycerol, TAG, or triacylglyceride) is an ester derived from glycerol and three fatty acids. Triglycerides are the main constituents of body fat in humans and other animals, as well as vegetable fat. They are also present in the blood to enable the bidirectional transference of adipose fat and blood glucose from the liver, and are a major component of human skin oils (Wikipedia). De novo biosynthesis of triglycerides is also known as the phosphatidic acid pathway, and it is mainly associated with the liver and adipose tissue. All membrane-localized enzymes are coloured dark green in the image. First, dihydroxyacetone phosphate (or glycerone phosphate) from glycolysis is used by the cytosolic enzyme glycerol-3-phosphate dehydrogenase [NAD(+)] to synthesize sn-glycerol 3-phosphate. Second, the mitochondrial outer membrane enzyme glycerol-3-phosphate acyltransferase esterifies an acyl-group to the sn-1 position of sn-glycerol 3-phosphate to form 1-acyl-sn-glycerol 3-phosphate (lysophosphatidic acid or LPA). The next three steps are localized to the endoplasmic reticulum membrane. The enzyme 1-acyl-sn-glycerol-3-phosphate acyltransferase converts LPA into phosphatidic acid (1,2-diacyl-sn-glycerol 3-phosphate) by esterifying an acyl-group to the sn-2 position of the glycerol backbone. Next, magnesium-dependent phosphatidate phosphatase catalyzes the conversion of phosphatidic acid into diacylglycerol. Last, the enzyme diacylglycerol O-acyltransferase synthesizes triacylglycerol from diacylglycerol and a fatty acyl-CoA.

References:
PMID 8944226, PMID 16305752, PMID 11860120, PMID 19393038, PMID 11827942, PMID 12077321